alpha-Linolenic acid metabolism in an organism or community that the file does not name
Subsystem of Bordetella_SEED_model (Devlin-Moyer/macaw), a genome-scale metabolic model of an organism or community that the file does not name. It holds 3 reactions and 3 genes.
The model file names no subsystems; reactions are grouped by the subsystem or pathway that their identifiers have in BiGG, VMH, KEGG or MetaCyc, so a group may be only a fragment of its pathway.

reaction | equation | compartment | EC | gene rule | PMID
rxn07680 | NAD + 3-Hydroxy-OPC8-CoA ⇌ NADH + H+ + 3-Oxo-OPC8-CoA | cytosol_0 | 1.1.1.211, 1.1.1.35 | BP2038 or BP2770 or BP0669 | -
rxn07688 | NAD + 3-Hydroxy-OPC4-CoA ⇌ NADH + H+ + 3-Oxo-OPC4-CoA | cytosol_0 | 1.1.1.211, 1.1.1.35 | BP0669 or BP2770 or BP2038 | -
rxn07684 | NAD + 3-Hydroxy-OPC6-CoA ⇌ NADH + H+ + 3-Oxo-OPC6-CoA | cytosol_0 | 1.1.1.211, 1.1.1.35 | BP2770 or BP0669 or BP2038 | -

Genes: BP2038, BP2770, BP0669